Recon3D_consistent (saracardoso/Metabolic_Models): Transport, Lysosomal
Organism: Homo sapiens
99 reactions and 26 genes.
The model file names no subsystems; reactions are grouped by the subsystem or pathway that their identifiers have in BiGG, VMH, KEGG or MetaCyc, so a group may be only a fragment of its pathway.

reaction | equation | compartment | EC | gene rule | PMID
COAtl: CoA transport in lysosome via diffusion | CoA [cytosol] <=> CoA [lysosome] | several | - | - | -
10FTHF7GLUtl: 7-glutamyl-10FTHF transport, lysosomal | 10-formyltetrahydrofolate-[Glu](7) [cytosol] => 10-formyltetrahydrofolate-[Glu](7) [lysosome] | several | - | - | -
5THFtl: 5-glutamyl-THF transport, lysosomal | Pentaglutamyl folate (THF) [cytosol] => Pentaglutamyl folate (THF) [lysosome] | several | - | - | -
ABUTt2rL: 4-aminobutyrate reversible transport in via proton symport (lysosome) | 4-Aminobutanoate [lysosome] + H+ [lysosome] <=> 4-Aminobutanoate [cytosol] + H+ [cytosol] | several | - | SLC36A1 | -
ACGAGBSIDEtl: Acgagbside hs intracellular transport | Alpha GalNAc globoside (homo sapiens) [cytosol] <=> Alpha GalNAc globoside (homo sapiens) [lysosome] | several | - | - | -
ACGAMtly: N-acetyl-glucosamine lysosomal efflux | N-Acetyl-D-glucosamine [lysosome] => N-Acetyl-D-glucosamine [cytosol] | several | - | - | -
ACGBGBSIDEtl: Acgbgbside hs intracellular transport | Beta GalNAc globoside (homo sapiens) [cytosol] <=> Beta GalNAc globoside (homo sapiens) [lysosome] | several | - | - | -
ACNAMlt: N-acetylneuraminate transport into lysososme | N-Acetylneuraminate [cytosol] + H+ [cytosol] <=> N-Acetylneuraminate [lysosome] + H+ [lysosome] | several | - | SLC17A5 | -
ADNtl: Adenosine facilated transport from lysosome | Adenosine [lysosome] <=> Adenosine [cytosol] | several | - | SLC29A3 | -
ATPasel_1: V-Type ATPase, H+ Transporting, Lysosomal | ATP [cytosol] + H2O [cytosol] => ADP [cytosol] + H+ [lysosome] + Phosphate [cytosol] | several | - | ((ATP6V0A4 and ATP6V0B and ATP6V0C and ATP6V0E1 and ATP6V0D2) or (ATP6V0A4 and ATP6V0B and ATP6V0C and ATP6V0E1 and ATP6V0D1) or (ATP6V0B and ATP6V0C and ATP6V0E1 and ATP6V0A1 and ATP6V0D2) or (ATP6V0B and ATP6V0C and ATP6V0E1 and ATP6V0A1 and ATP6V0D1) or (ATP6V0B and ATP6V0C and ATP6V0E1 and ATP6V0A4 and ATP6V0D2) or (ATP6V0B and ATP6V0C and ATP6V0E1 and TCIRG1 and ATP6V0D1) or (ATP6V0B and ATP6V0C and ATP6V0E1 and ATP6V0D2 and ATP6V0A4) or (ATP6V0B and ATP6V0C and ATP6V0E1 and ATP6V0D1 and ATP6V0A2) or (ATP6V0B and ATP6V0C and ATP6V0E1 and TCIRG1 and ATP6V0D2) or (ATP6V0B and ATP6V0C and ATP6V0E1 and ATP6V0A4 and ATP6V0D1) or (ATP6V0B and ATP6V0C and ATP6V0E1 and ATP6V0D2 and ATP6V0A2) or (ATP6V0B and ATP6V0C and ATP6V0E1 and ATP6V0D1 and ATP6V0A4) or (ATP6V0B and ATP6V0C and ATP6V0E1 and TCIRG1 and ATP6V0D2) or (ATP6V0B and ATP6V0C and ATP6V0E1 and TCIRG1 and ATP6V0D1)) and ((ATP6V1D and ATP6V1F and ATP6V1E1 and ATP6V1C2 and ATP6V1A and ATP6V1H and ATP6V1G1 and ATP6V1B2) or (ATP6V1D and ATP6V1F and ATP6V1G3 and ATP6V1C2 and ATP6V1B1 and ATP6V1E2 and ATP6V1H and ATP6V1A) or (ATP6V1D and ATP6V1H and ATP6V1F and ATP6V1G2 and ATP6V1E2 and ATP6V1A and ATP6V1B2 and ATP6V1C1) or (ATP6V1D and ATP6V1F and ATP6V1C2 and ATP6V1G2 and ATP6V1A and ATP6V1E2 and ATP6V1H and ATP6V1B2) or (ATP6V1D and ATP6V1F and ATP6V1G2 and ATP6V1H and ATP6V1E1 and ATP6V1C1 and ATP6V1A and ATP6V1B2) or (ATP6V1D and ATP6V1H and ATP6V1F and ATP6V1G2 and ATP6V1E1 and ATP6V1A and ATP6V1C1 and ATP6V1B2) or (ATP6V1D and ATP6V1H and ATP6V1F and ATP6V1G3 and ATP6V1E1 and ATP6V1B1 and ATP6V1A and ATP6V1C1) or (ATP6V1D and ATP6V1F and ATP6V1C2 and ATP6V1E2 and ATP6V1G3 and ATP6V1H and ATP6V1A and ATP6V1B2) or (ATP6V1D and ATP6V1F and ATP6V1G3 and ATP6V1E1 and ATP6V1B1 and ATP6V1A and ATP6V1H and ATP6V1C1) or (ATP6V1D and ATP6V1F and ATP6V1H and ATP6V1E1 and ATP6V1C2 and ATP6V1G2 and ATP6V1B1 and ATP6V1A) or (ATP6V1D and ATP6V1F and ATP6V1G2 and ATP6V1C1 and ATP6V1A and ATP6V1E2 and ATP6V1H and ATP6V1B2) or (ATP6V1D and ATP6V1H and ATP6V1F and ATP6V1A and ATP6V1E2 and ATP6V1G1 and ATP6V1C1 and ATP6V1B2) or (ATP6V1D and ATP6V1H and ATP6V1F and ATP6V1G2 and ATP6V1C2 and ATP6V1B1 and ATP6V1E2 and ATP6V1A) or (ATP6V1D and ATP6V1F and ATP6V1G2 and ATP6V1B1 and ATP6V1E1 and ATP6V1C1 and ATP6V1A and ATP6V1H) or (ATP6V1D and ATP6V1F and ATP6V1E2 and ATP6V1G3 and ATP6V1H and ATP6V1A and ATP6V1B2 and ATP6V1C1) or (ATP6V1D and ATP6V1H and ATP6V1F and ATP6V1G2 and ATP6V1E2 and ATP6V1C1 and ATP6V1A and ATP6V1B2) or (ATP6V1D and ATP6V1F and ATP6V1H and ATP6V1E1 and ATP6V1B1 and ATP6V1A and ATP6V1G3 and ATP6V1C1) or (ATP6V1D and ATP6V1H and ATP6V1F and ATP6V1G2 and ATP6V1E1 and ATP6V1C1 and ATP6V1B1 and ATP6V1A) or (ATP6V1D and ATP6V1F and ATP6V1E1 and ATP6V1A and ATP6V1H and ATP6V1G3 and ATP6V1C1 and ATP6V1B2) or (ATP6V1D and ATP6V1H and ATP6V1F and ATP6V1G2 and ATP6V1B1 and ATP6V1E2 and ATP6V1C1 and ATP6V1A) or (ATP6V1D and ATP6V1F and ATP6V1G2 and ATP6V1E2 and ATP6V1H and ATP6V1A and ATP6V1B2 and ATP6V1C1) or (ATP6V1D and ATP6V1H and ATP6V1F and ATP6V1B1 and ATP6V1A and ATP6V1E2 and ATP6V1G1 and ATP6V1C1) or (ATP6V1D and ATP6V1H and ATP6V1F and ATP6V1G2 and ATP6V1B1 and ATP6V1E2 and ATP6V1C1 and ATP6V1A) or (ATP6V1D and ATP6V1F and ATP6V1G3 and ATP6V1C2 and ATP6V1B1 and ATP6V1A and ATP6V1E2 and ATP6V1H) or (ATP6V1D and ATP6V1F and ATP6V1C2 and ATP6V1B1 and ATP6V1E2 and ATP6V1G3 and ATP6V1H and ATP6V1A) or (ATP6V1D and ATP6V1F and ATP6V1G2 and ATP6V1B1 and ATP6V1H and ATP6V1E1 and ATP6V1A and ATP6V1C1) or (ATP6V1D and ATP6V1H and ATP6V1F and ATP6V1G3 and ATP6V1E1 and ATP6V1C1 and ATP6V1A and ATP6V1B2) or (ATP6V1D and ATP6V1H and ATP6V1F and ATP6V1G3 and ATP6V1E2 and ATP6V1A and ATP6V1B2 and ATP6V1C1) or (ATP6V1D and ATP6V1F and ATP6V1G3 and ATP6V1E1 and ATP6V1A and ATP6V1H and ATP6V1C1 and ATP6V1B2) or (ATP6V1D and ATP6V1H and ATP6V1F and ATP6V1B1 and ATP6V1E2 and ATP6V1G3 and ATP6V1C1 and ATP6V1A) or (ATP6V1D and ATP6V1F and ATP6V1E2 and ATP6V1G3 and ATP6V1H and ATP6V1C1 and ATP6V1A and ATP6V1B2) or (ATP6V1D and ATP6V1F and ATP6V1C2 and ATP6V1G2 and ATP6V1B1 and ATP6V1E2 and ATP6V1H and ATP6V1A) or (ATP6V1D and ATP6V1H and ATP6V1F and ATP6V1G3 and ATP6V1E1 and ATP6V1C2 and ATP6V1A and ATP6V1B2) or (ATP6V1D and ATP6V1H and ATP6V1F and ATP6V1C2 and ATP6V1A and ATP6V1E2 and ATP6V1G1 and ATP6V1B2) or (ATP6V1D and ATP6V1F and ATP6V1C1 and ATP6V1G2 and ATP6V1A and ATP6V1E2 and ATP6V1H and ATP6V1B2) or (ATP6V1D and ATP6V1F and ATP6V1G3 and ATP6V1B1 and ATP6V1E2 and ATP6V1H and ATP6V1C1 and ATP6V1A) or (ATP6V1D and ATP6V1H and ATP6V1F and ATP6V1E1 and ATP6V1G2 and ATP6V1B1 and ATP6V1A and ATP6V1C1) or (ATP6V1D and ATP6V1F and ATP6V1H and ATP6V1G3 and ATP6V1E1 and ATP6V1C2 and ATP6V1A and ATP6V1B2) or (ATP6V1D and ATP6V1H and ATP6V1F and ATP6V1E1 and ATP6V1C1 and ATP6V1A and ATP6V1G3 and ATP6V1B2) or (ATP6V1D and ATP6V1H and ATP6V1F and ATP6V1G2 and ATP6V1E2 and ATP6V1C1 and ATP6V1A and ATP6V1B2) or (ATP6V1D and ATP6V1F and ATP6V1G2 and ATP6V1H and ATP6V1E1 and ATP6V1A and ATP6V1B2 and ATP6V1C1) or (ATP6V1D and ATP6V1F and ATP6V1G2 and ATP6V1E1 and ATP6V1C1 and ATP6V1A and ATP6V1H and ATP6V1B2) or (ATP6V1D and ATP6V1F and ATP6V1G2 and ATP6V1E2 and ATP6V1H and ATP6V1A and ATP6V1B2 and ATP6V1C1) or (ATP6V1D and ATP6V1F and ATP6V1G3 and ATP6V1E1 and ATP6V1C1 and ATP6V1A and ATP6V1H and ATP6V1B2) or (ATP6V1D and ATP6V1F and ATP6V1G3 and ATP6V1E2 and ATP6V1H and ATP6V1C1 and ATP6V1A and ATP6V1B2) or (ATP6V1D and ATP6V1F and ATP6V1E1 and ATP6V1C1 and ATP6V1A and ATP6V1H and ATP6V1G1 and ATP6V1B2) or (ATP6V1D and ATP6V1F and ATP6V1G2 and ATP6V1B1 and ATP6V1H and ATP6V1E1 and ATP6V1C1 and ATP6V1A) or (ATP6V1D and ATP6V1F and ATP6V1E1 and ATP6V1C2 and ATP6V1A and ATP6V1H and ATP6V1G3 and ATP6V1B2) or (ATP6V1D and ATP6V1H and ATP6V1F and ATP6V1E1 and ATP6V1C2 and ATP6V1A and ATP6V1G1 and ATP6V1B2) or (ATP6V1D and ATP6V1F and ATP6V1G3 and ATP6V1B1 and ATP6V1E2 and ATP6V1H and ATP6V1A and ATP6V1C1) or (ATP6V1D and ATP6V1F and ATP6V1H and ATP6V1G3 and ATP6V1E1 and ATP6V1B1 and ATP6V1A and ATP6V1C1) or (ATP6V1D and ATP6V1F and ATP6V1H and ATP6V1E1 and ATP6V1A and ATP6V1G3 and ATP6V1C1 and ATP6V1B2) or (ATP6V1D and ATP6V1F and ATP6V1A and ATP6V1E2 and ATP6V1H and ATP6V1G1 and ATP6V1C1 and ATP6V1B2) or (ATP6V1D and ATP6V1F and ATP6V1G2 and ATP6V1B1 and ATP6V1E2 and ATP6V1H and ATP6V1C1 and ATP6V1A) or (ATP6V1D and ATP6V1F and ATP6V1H and ATP6V1G3 and ATP6V1E1 and ATP6V1C1 and ATP6V1B1 and ATP6V1A) or (ATP6V1D and ATP6V1H and ATP6V1F and ATP6V1E1 and ATP6V1C2 and ATP6V1G2 and ATP6V1A and ATP6V1B2) or (ATP6V1D and ATP6V1F and ATP6V1G2 and ATP6V1B1 and ATP6V1H and ATP6V1E1 and ATP6V1A and ATP6V1C1) or (ATP6V1D and ATP6V1F and ATP6V1C2 and ATP6V1A and ATP6V1E2 and ATP6V1H and ATP6V1G1 and ATP6V1B2) or (ATP6V1D and ATP6V1H and ATP6V1F and ATP6V1E1 and ATP6V1C1 and ATP6V1A and ATP6V1G1 and ATP6V1B2) or (ATP6V1D and ATP6V1H and ATP6V1F and ATP6V1B1 and ATP6V1G3 and ATP6V1E1 and ATP6V1C1 and ATP6V1A) or (ATP6V1D and ATP6V1H and ATP6V1F and ATP6V1C1 and ATP6V1B1 and ATP6V1A and ATP6V1E2 and ATP6V1G1) or (ATP6V1D and ATP6V1F and ATP6V1E1 and ATP6V1C2 and ATP6V1B1 and ATP6V1A and ATP6V1H and ATP6V1G3) or (ATP6V1D and ATP6V1H and ATP6V1F and ATP6V1G2 and ATP6V1B1 and ATP6V1E2 and ATP6V1A and ATP6V1C1) or (ATP6V1D and ATP6V1H and ATP6V1F and ATP6V1C2 and ATP6V1B1 and ATP6V1A and ATP6V1E2 and ATP6V1G1) or (ATP6V1D and ATP6V1F and ATP6V1H and ATP6V1E1 and ATP6V1C2 and ATP6V1A and ATP6V1G3 and ATP6V1B2) or (ATP6V1D and ATP6V1F and ATP6V1C2 and ATP6V1A and ATP6V1E2 and ATP6V1H and ATP6V1G3 and ATP6V1B2) or (ATP6V1D and ATP6V1F and ATP6V1G2 and ATP6V1H and ATP6V1E1 and ATP6V1A and ATP6V1B2 and ATP6V1C1) or (ATP6V1D and ATP6V1F and ATP6V1G2 and ATP6V1H and ATP6V1E1 and ATP6V1C2 and ATP6V1A and ATP6V1B2) or (ATP6V1D and ATP6V1F and ATP6V1G3 and ATP6V1C2 and ATP6V1A and ATP6V1E2 and ATP6V1H and ATP6V1B2) or (ATP6V1D and ATP6V1F and ATP6V1E1 and ATP6V1C1 and ATP6V1A and ATP6V1H and ATP6V1G3 and ATP6V1B2) or (ATP6V1D and ATP6V1H and ATP6V1F and ATP6V1G3 and ATP6V1B1 and ATP6V1E2 and ATP6V1C1 and ATP6V1A) or (ATP6V1D and ATP6V1F and ATP6V1H and ATP6V1C2 and ATP6V1B1 and ATP6V1A and ATP6V1E2 and ATP6V1G1) or (ATP6V1D and ATP6V1H and ATP6V1F and ATP6V1E2 and ATP6V1G3 and ATP6V1A and ATP6V1B2 and ATP6V1C1) or (ATP6V1D and ATP6V1H and ATP6V1F and ATP6V1C2 and ATP6V1E2 and ATP6V1G3 and ATP6V1A and ATP6V1B2) or (ATP6V1D and ATP6V1F and ATP6V1B1 and ATP6V1G1 and ATP6V1H and ATP6V1E1 and ATP6V1C1 and ATP6V1A) or (ATP6V1D and ATP6V1H and ATP6V1F and ATP6V1E1 and ATP6V1C1 and ATP6V1B1 and ATP6V1A and ATP6V1G1) or (ATP6V1D and ATP6V1F and ATP6V1G2 and ATP6V1B1 and ATP6V1A and ATP6V1E2 and ATP6V1H and ATP6V1C1) or (ATP6V1D and ATP6V1F and ATP6V1H and ATP6V1G3 and ATP6V1E1 and ATP6V1C2 and ATP6V1B1 and ATP6V1A) or (ATP6V1D and ATP6V1F and ATP6V1B1 and ATP6V1G1 and ATP6V1H and ATP6V1E1 and ATP6V1A and ATP6V1C1) or (ATP6V1D and ATP6V1F and ATP6V1G1 and ATP6V1H and ATP6V1E1 and ATP6V1A and ATP6V1B2 and ATP6V1C1) or (ATP6V1D and ATP6V1F and ATP6V1E1 and ATP6V1C2 and ATP6V1B1 and ATP6V1A and ATP6V1H and ATP6V1G1) or (ATP6V1D and ATP6V1H and ATP6V1F and ATP6V1G2 and ATP6V1C2 and ATP6V1E2 and ATP6V1A and ATP6V1B2) or (ATP6V1D and ATP6V1F and ATP6V1E1 and ATP6V1C2 and ATP6V1G2 and ATP6V1B1 and ATP6V1A and ATP6V1H) or (ATP6V1D and ATP6V1F and ATP6V1B1 and ATP6V1E2 and ATP6V1G3 and ATP6V1H and ATP6V1A and ATP6V1C1) or (ATP6V1D and ATP6V1F and ATP6V1B1 and ATP6V1G3 and ATP6V1E1 and ATP6V1C1 and ATP6V1A and ATP6V1H) or (ATP6V1D and ATP6V1H and ATP6V1F and ATP6V1G3 and ATP6V1C2 and ATP6V1B1 and ATP6V1E2 and ATP6V1A) or (ATP6V1D and ATP6V1H and ATP6V1F and ATP6V1E1 and ATP6V1B1 and ATP6V1A and ATP6V1G3 and ATP6V1C1) or (ATP6V1D and ATP6V1H and ATP6V1F and ATP6V1G3 and ATP6V1E2 and ATP6V1C1 and ATP6V1A and ATP6V1B2) or (ATP6V1D and ATP6V1F and ATP6V1E1 and ATP6V1B1 and ATP6V1A and ATP6V1H and ATP6V1G1 and ATP6V1C1) or (ATP6V1D and ATP6V1F and ATP6V1G2 and ATP6V1C2 and ATP6V1B1 and ATP6V1E2 and ATP6V1H and ATP6V1A) or (ATP6V1D and ATP6V1F and ATP6V1H and ATP6V1E1 and ATP6V1C1 and ATP6V1A and ATP6V1G3 and ATP6V1B2) or (ATP6V1D and ATP6V1F and ATP6V1C2 and ATP6V1G2 and ATP6V1E2 and ATP6V1H and ATP6V1A and ATP6V1B2) or (ATP6V1D and ATP6V1F and ATP6V1G2 and ATP6V1B1 and ATP6V1E2 and ATP6V1H and ATP6V1A and ATP6V1C1) or (ATP6V1D and ATP6V1H and ATP6V1F and ATP6V1E1 and ATP6V1A and ATP6V1G1 and ATP6V1C1 and ATP6V1B2) or (ATP6V1D and ATP6V1F and ATP6V1G2 and ATP6V1B1 and ATP6V1A and ATP6V1E2 and ATP6V1H and ATP6V1C1) or (ATP6V1D and ATP6V1F and ATP6V1G2 and ATP6V1B1 and ATP6V1H and ATP6V1E1 and ATP6V1C1 and ATP6V1A) or (ATP6V1D and ATP6V1H and ATP6V1F and ATP6V1G2 and ATP6V1E1 and ATP6V1C1 and ATP6V1A and ATP6V1B2) or (ATP6V1D and ATP6V1F and ATP6V1G2 and ATP6V1H and ATP6V1E1 and ATP6V1C1 and ATP6V1A and ATP6V1B2) or (ATP6V1D and ATP6V1F and ATP6V1G3 and ATP6V1C1 and ATP6V1A and ATP6V1E2 and ATP6V1H and ATP6V1B2) or (ATP6V1D and ATP6V1H and ATP6V1F and ATP6V1G3 and ATP6V1E1 and ATP6V1A and ATP6V1C1 and ATP6V1B2) or (ATP6V1D and ATP6V1F and ATP6V1G2 and ATP6V1C2 and ATP6V1A and ATP6V1E2 and ATP6V1H and ATP6V1B2) or (ATP6V1D and ATP6V1F and ATP6V1G3 and ATP6V1E2 and ATP6V1H and ATP6V1A and ATP6V1B2 and ATP6V1C1) or (ATP6V1D and ATP6V1F and ATP6V1G2 and ATP6V1E1 and ATP6V1A and ATP6V1H and ATP6V1B2 and ATP6V1C1) or (ATP6V1D and ATP6V1F and ATP6V1G2 and ATP6V1B1 and ATP6V1E1 and ATP6V1A and ATP6V1H and ATP6V1C1) or (ATP6V1D and ATP6V1F and ATP6V1H and ATP6V1C2 and ATP6V1A and ATP6V1E2 and ATP6V1G1 and ATP6V1B2) or (ATP6V1D and ATP6V1F and ATP6V1G3 and ATP6V1C1 and ATP6V1B1 and ATP6V1A and ATP6V1E2 and ATP6V1H) or (ATP6V1D and ATP6V1H and ATP6V1F and ATP6V1G2 and ATP6V1B1 and ATP6V1E2 and ATP6V1A and ATP6V1C1) or (ATP6V1D and ATP6V1F and ATP6V1G3 and ATP6V1A and ATP6V1E2 and ATP6V1H and ATP6V1C1 and ATP6V1B2) or (ATP6V1D and ATP6V1F and ATP6V1G3 and ATP6V1E1 and ATP6V1C1 and ATP6V1B1 and ATP6V1A and ATP6V1H) or (ATP6V1D and ATP6V1H and ATP6V1F and ATP6V1G3 and ATP6V1E1 and ATP6V1C2 and ATP6V1B1 and ATP6V1A) or (ATP6V1D and ATP6V1F and ATP6V1H and ATP6V1G3 and ATP6V1E1 and ATP6V1A and ATP6V1C1 and ATP6V1B2) or (ATP6V1D and ATP6V1H and ATP6V1F and ATP6V1G2 and ATP6V1E2 and ATP6V1A and ATP6V1B2 and ATP6V1C1) or (ATP6V1D and ATP6V1F and ATP6V1H and ATP6V1B1 and ATP6V1A and ATP6V1E2 and ATP6V1G1 and ATP6V1C1) or (ATP6V1D and ATP6V1F and ATP6V1H and ATP6V1G3 and ATP6V1E1 and ATP6V1C1 and ATP6V1A and ATP6V1B2) or (ATP6V1D and ATP6V1F and ATP6V1E1 and ATP6V1C2 and ATP6V1G2 and ATP6V1A and ATP6V1H and ATP6V1B2) or (ATP6V1D and ATP6V1F and ATP6V1C1 and ATP6V1G2 and ATP6V1B1 and ATP6V1A and ATP6V1E2 and ATP6V1H) or (ATP6V1D and ATP6V1H and ATP6V1F and ATP6V1G3 and ATP6V1C2 and ATP6V1E2 and ATP6V1A and ATP6V1B2) or (ATP6V1D and ATP6V1F and ATP6V1H and ATP6V1E1 and ATP6V1C2 and ATP6V1B1 and ATP6V1A and ATP6V1G3) or (ATP6V1D and ATP6V1H and ATP6V1F and ATP6V1E1 and ATP6V1C2 and ATP6V1B1 and ATP6V1A and ATP6V1G1) or (ATP6V1D and ATP6V1F and ATP6V1C1 and ATP6V1A and ATP6V1E2 and ATP6V1H and ATP6V1G3 and ATP6V1B2) or (ATP6V1D and ATP6V1F and ATP6V1E1 and ATP6V1A and ATP6V1H and ATP6V1G1 and ATP6V1C1 and ATP6V1B2) or (ATP6V1D and ATP6V1H and ATP6V1F and ATP6V1G2 and ATP6V1E1 and ATP6V1B1 and ATP6V1A and ATP6V1C1) or (ATP6V1D and ATP6V1F and ATP6V1G2 and ATP6V1H and ATP6V1E1 and ATP6V1C2 and ATP6V1B1 and ATP6V1A) or (ATP6V1D and ATP6V1F and ATP6V1C1 and ATP6V1A and ATP6V1E2 and ATP6V1H and ATP6V1G1 and ATP6V1B2) or (ATP6V1D and ATP6V1F and ATP6V1B1 and ATP6V1A and ATP6V1E2 and ATP6V1H and ATP6V1G1 and ATP6V1C1) or (ATP6V1D and ATP6V1F and ATP6V1G2 and ATP6V1E2 and ATP6V1H and ATP6V1C1 and ATP6V1A and ATP6V1B2) or (ATP6V1D and ATP6V1H and ATP6V1F and ATP6V1E1 and ATP6V1C2 and ATP6V1G2 and ATP6V1B1 and ATP6V1A) or (ATP6V1D and ATP6V1H and ATP6V1F and ATP6V1E2 and ATP6V1G3 and ATP6V1C1 and ATP6V1A and ATP6V1B2) or (ATP6V1D and ATP6V1F and ATP6V1E1 and ATP6V1B1 and ATP6V1A and ATP6V1H and ATP6V1G3 and ATP6V1C1) or (ATP6V1D and ATP6V1H and ATP6V1F and ATP6V1C1 and ATP6V1A and ATP6V1E2 and ATP6V1G1 and ATP6V1B2) or (ATP6V1D and ATP6V1F and ATP6V1G2 and ATP6V1E1 and ATP6V1C1 and ATP6V1A and ATP6V1H and ATP6V1B2) or (ATP6V1D and ATP6V1F and ATP6V1G1 and ATP6V1H and ATP6V1E1 and ATP6V1C1 and ATP6V1A and ATP6V1B2) or (ATP6V1D and ATP6V1H and ATP6V1F and ATP6V1E1 and ATP6V1C1 and ATP6V1G2 and ATP6V1B1 and ATP6V1A) or (ATP6V1D and ATP6V1F and ATP6V1G3 and ATP6V1B1 and ATP6V1A and ATP6V1E2 and ATP6V1H and ATP6V1C1) or (ATP6V1D and ATP6V1F and ATP6V1G3 and ATP6V1E1 and ATP6V1C2 and ATP6V1A and ATP6V1H and ATP6V1B2) or (ATP6V1D and ATP6V1F and ATP6V1G2 and ATP6V1A and ATP6V1E2 and ATP6V1H and ATP6V1C1 and ATP6V1B2) or (ATP6V1D and ATP6V1F and ATP6V1G2 and ATP6V1C2 and ATP6V1E2 and ATP6V1H and ATP6V1A and ATP6V1B2) or (ATP6V1D and ATP6V1F and ATP6V1H and ATP6V1C1 and ATP6V1B1 and ATP6V1A and ATP6V1E2 and ATP6V1G1) or (ATP6V1D and ATP6V1H and ATP6V1F and ATP6V1E1 and ATP6V1C2 and ATP6V1A and ATP6V1G3 and ATP6V1B2) or (ATP6V1D and ATP6V1H and ATP6V1F and ATP6V1C2 and ATP6V1G2 and ATP6V1B1 and ATP6V1E2 and ATP6V1A) or (ATP6V1D and ATP6V1F and ATP6V1G2 and ATP6V1E1 and ATP6V1A and ATP6V1H and ATP6V1B2 and ATP6V1C1) or (ATP6V1D and ATP6V1F and ATP6V1G2 and ATP6V1C2 and ATP6V1B1 and ATP6V1A and ATP6V1E2 and ATP6V1H) or (ATP6V1D and ATP6V1F and ATP6V1H and ATP6V1E1 and ATP6V1C2 and ATP6V1A and ATP6V1G1 and ATP6V1B2) or (ATP6V1D and ATP6V1F and ATP6V1C2 and ATP6V1G2 and ATP6V1B1 and ATP6V1A and ATP6V1E2 and ATP6V1H) or (ATP6V1D and ATP6V1H and ATP6V1F and ATP6V1C2 and ATP6V1G2 and ATP6V1E2 and ATP6V1A and ATP6V1B2) or (ATP6V1D and ATP6V1F and ATP6V1B1 and ATP6V1E2 and ATP6V1G3 and ATP6V1H and ATP6V1C1 and ATP6V1A) or (ATP6V1D and ATP6V1F and ATP6V1H and ATP6V1E1 and ATP6V1C2 and ATP6V1G2 and ATP6V1A and ATP6V1B2) or (ATP6V1D and ATP6V1F and ATP6V1G2 and ATP6V1E1 and ATP6V1C2 and ATP6V1B1 and ATP6V1A and ATP6V1H) or (ATP6V1D and ATP6V1H and ATP6V1F and ATP6V1E1 and ATP6V1C1 and ATP6V1G2 and ATP6V1A and ATP6V1B2) or (ATP6V1D and ATP6V1F and ATP6V1H and ATP6V1A and ATP6V1E2 and ATP6V1G1 and ATP6V1C1 and ATP6V1B2) or (ATP6V1D and ATP6V1F and ATP6V1G2 and ATP6V1E2 and ATP6V1H and ATP6V1C1 and ATP6V1A and ATP6V1B2) or (ATP6V1D and ATP6V1F and ATP6V1G2 and ATP6V1B1 and ATP6V1E2 and ATP6V1H and ATP6V1A and ATP6V1C1) or (ATP6V1D and ATP6V1F and ATP6V1G2 and ATP6V1B1 and ATP6V1E2 and ATP6V1H and ATP6V1C1 and ATP6V1A) or (ATP6V1D and ATP6V1F and ATP6V1C1 and ATP6V1B1 and ATP6V1A and ATP6V1E2 and ATP6V1H and ATP6V1G3) or (ATP6V1D and ATP6V1F and ATP6V1G2 and ATP6V1E1 and ATP6V1C2 and ATP6V1A and ATP6V1H and ATP6V1B2) or (ATP6V1D and ATP6V1F and ATP6V1H and ATP6V1C1 and ATP6V1A and ATP6V1E2 and ATP6V1G1 and ATP6V1B2) or (ATP6V1D and ATP6V1F and ATP6V1G3 and ATP6V1C2 and ATP6V1E2 and ATP6V1H and ATP6V1A and ATP6V1B2) or (ATP6V1D and ATP6V1F and ATP6V1C1 and ATP6V1B1 and ATP6V1A and ATP6V1E2 and ATP6V1H and ATP6V1G1) or (ATP6V1D and ATP6V1F and ATP6V1E1 and ATP6V1C1 and ATP6V1B1 and ATP6V1A and ATP6V1H and ATP6V1G1) or (ATP6V1D and ATP6V1H and ATP6V1F and ATP6V1G2 and ATP6V1E1 and ATP6V1C2 and ATP6V1B1 and ATP6V1A) or (ATP6V1D and ATP6V1F and ATP6V1C2 and ATP6V1B1 and ATP6V1A and ATP6V1E2 and ATP6V1H and ATP6V1G1) or (ATP6V1D and ATP6V1F and ATP6V1G3 and ATP6V1E1 and ATP6V1C2 and ATP6V1B1 and ATP6V1A and ATP6V1H) or (ATP6V1D and ATP6V1F and ATP6V1G2 and ATP6V1B1 and ATP6V1E1 and ATP6V1A and ATP6V1H and ATP6V1C1) or (ATP6V1D and ATP6V1H and ATP6V1F and ATP6V1E1 and ATP6V1G2 and ATP6V1A and ATP6V1C1 and ATP6V1B2) or (ATP6V1D and ATP6V1H and ATP6V1F and ATP6V1B1 and ATP6V1E2 and ATP6V1G3 and ATP6V1A and ATP6V1C1) or (ATP6V1D and ATP6V1F and ATP6V1G2 and ATP6V1A and ATP6V1E2 and ATP6V1H and ATP6V1C1 and ATP6V1B2) or (ATP6V1D and ATP6V1H and ATP6V1F and ATP6V1C2 and ATP6V1B1 and ATP6V1E2 and ATP6V1G3 and ATP6V1A) or (ATP6V1D and ATP6V1H and ATP6V1F and ATP6V1G3 and ATP6V1B1 and ATP6V1E2 and ATP6V1A and ATP6V1C1) or (ATP6V1D and ATP6V1F and ATP6V1A and ATP6V1E2 and ATP6V1H and ATP6V1G3 and ATP6V1C1 and ATP6V1B2) or (ATP6V1D and ATP6V1F and ATP6V1G2 and ATP6V1C1 and ATP6V1B1 and ATP6V1A and ATP6V1E2 and ATP6V1H) or (ATP6V1D and ATP6V1H and ATP6V1F and ATP6V1E1 and ATP6V1C2 and ATP6V1B1 and ATP6V1A and ATP6V1G3) or (ATP6V1D and ATP6V1H and ATP6V1F and ATP6V1E1 and ATP6V1B1 and ATP6V1A and ATP6V1G1 and ATP6V1C1) or (ATP6V1D and ATP6V1H and ATP6V1F and ATP6V1E1 and ATP6V1A and ATP6V1G3 and ATP6V1C1 and ATP6V1B2) or (ATP6V1D and ATP6V1F and ATP6V1H and ATP6V1E1 and ATP6V1C2 and ATP6V1B1 and ATP6V1A and ATP6V1G1) or (ATP6V1D and ATP6V1F and ATP6V1B1 and ATP6V1A and ATP6V1E2 and ATP6V1H and ATP6V1G3 and ATP6V1C1) or (ATP6V1D and ATP6V1F and ATP6V1C2 and ATP6V1B1 and ATP6V1A and ATP6V1E2 and ATP6V1H and ATP6V1G3) or (ATP6V1D and ATP6V1H and ATP6V1F and ATP6V1G3 and ATP6V1E1 and ATP6V1C1 and ATP6V1B1 and ATP6V1A) or (ATP6V1D and ATP6V1F and ATP6V1G2 and ATP6V1B1 and ATP6V1E1 and ATP6V1C1 and ATP6V1A and ATP6V1H) or (ATP6V1D and ATP6V1H and ATP6V1F and ATP6V1G2 and ATP6V1E1 and ATP6V1C2 and ATP6V1A and ATP6V1B2) or (ATP6V1D and ATP6V1F and ATP6V1B1 and ATP6V1G3 and ATP6V1H and ATP6V1E1 and ATP6V1C1 and ATP6V1A)) | -
CHOLPtl: Choline phosphate intracellular transport | Choline phosphate [cytosol] <=> Choline phosphate [lysosome] | several | - | - | -
CSPG_Atly: Chondroitin sulfate A transport, extracellular to lysosome | Chondroitin sulfate A (GalNAc4S-GlcA) proteoglycan [extracellular space] => Chondroitin sulfate A (GalNAc4S-GlcA) proteoglycan [lysosome] | several | - | - | -
CSPG_Ctly: Chondroitin sulfate C transport, extracellular to lysosome | Chondroitin sulfate C (GalNAc6S-GlcA) proteoglycan [extracellular space] => Chondroitin sulfate C (GalNAc6S-GlcA) proteoglycan [lysosome] | several | - | - | -
CSPG_Dtly: Chondroitin sulfate D transport, extracellular to lysosome | Chondroitin sulfate D (GlcNAc6S-GlcA2S) proteoglycan [extracellular space] => Chondroitin sulfate D (GlcNAc6S-GlcA2S) proteoglycan [lysosome] | several | - | - | -
CYTDtl: Cytidine facilated transport from lysosome | Cytidine [lysosome] <=> Cytidine [cytosol] | several | - | SLC29A3 | -
DHFtl: Dihydrofolate reversible lysosomal transport | 7,8-Dihydrofolate [cytosol] <=> 7,8-Dihydrofolate [lysosome] | several | - | - | -
DIGALSIDEtl: Digalside hs intracellular transport | Digalactosylceramide [cytosol] <=> Digalactosylceramide [lysosome] | several | - | - | -
DPCOAtl: Dephospho-CoA transport from lysosome via diffusion | Dephospho-CoA [lysosome] <=> Dephospho-CoA [cytosol] | several | - | - | -
FALDtly: Formaldehyde transport via diffusion (lysosomall) | Formaldehyde [lysosome] <=> Formaldehyde [cytosol] | several | - | - | -
GALSIDEtl: Galactocerebroside intracellular transport | Galactocerebroside (homo sapiens) [cytosol] <=> Galactocerebroside (homo sapiens) [lysosome] | several | - | - | -
GALtly: Galactose efflux from lysosome | D-Galactose [lysosome] => D-Galactose [cytosol] | several | - | - | -
GBSIDEtl: Globoside intracellular transport | Globoside (homo sapiens) [cytosol] <=> Globoside (homo sapiens) [lysosome] | several | - | - | -
GLCtly: Glucose efflux from lysosome | D-Glucose [lysosome] => D-Glucose [cytosol] | several | - | - | -
HAtly: Hyaluronan transport, extracellular to lysosome | Hyaluronan [extracellular space] => Hyaluronan [lysosome] | several | 3.2.1.35 | - | -
IDOURtly: Iduronate transport into lysososme | H+ [cytosol] + L-Iduronate [cytosol] <=> H+ [lysosome] + L-Iduronate [lysosome] | several | - | SLC17A5 | -
KSII_CORE2tly: Keratan sulfate II (core 2) transport, extracellular to lysosome | Keratan sulfate II (core 2-linked) [extracellular space] => Keratan sulfate II (core 2-linked) [lysosome] | several | - | - | -
MANtly: Mannose efflux from lysosome | D-Mannose [lysosome] => D-Mannose [cytosol] | several | - | - | -
SGALSIDEtl: Sgalside hs intracellular transport | Sulfatide galactocerebroside (homo sapiens) [cytosol] <=> Sulfatide galactocerebroside (homo sapiens) [lysosome] | several | - | - | -
SO4tl: Sulfate transport (lysosome) | Sulfate [lysosome] <=> Sulfate [cytosol] | several | - | - | -
SPHINGStl: Sphingosine intracellular transport | Sphingosine cytosol [cytosol] <=> Sphingosine cytosol [lysosome] | several | - | - | -
THYMDtl: Thymidine facilated transport from lysosome | Thymidine [lysosome] <=> Thymidine [cytosol] | several | - | SLC29A3 | -
UDPACGALtl: Udpacgal intracellular transport | UDP-N-acetyl-D-galactosamine [cytosol] <=> UDP-N-acetyl-D-galactosamine [lysosome] | several | - | - | -
UDPtl: Udp intracellular transport | UDP [cytosol] <=> UDP [lysosome] | several | - | - | -
r0932: Transport reaction | Arachidonic acid [lysosome] <=> Arachidonic acid [cytosol] | several | - | - | -
r0937: Transport reaction | Hexadecanoate (n-C16:0) [lysosome] <=> Hexadecanoate (n-C16:0) [cytosol] | several | - | - | -
r0984: Solute carrier family 27 (fatty acid transporter), member 5 TCDB:4.C.1.1.5 TCDB:4.C.1.1.8 | Stearidonic acid C18:4, n-3 [lysosome] <=> Stearidonic acid C18:4, n-3 [cytosol] | several | - | SLC27A5 | -
r0986: Vesicular transport | Linoleic acid (all cis C18:2) n-6 [lysosome] => Linoleic acid (all cis C18:2) n-6 [endoplasmic reticulum] | several | - | - | -
r0987: Vesicular transport | Linoleic acid (all cis C18:2) n-6 [lysosome] <=> Linoleic acid (all cis C18:2) n-6 [cytosol] | several | - | - | -
r1150: Facilitated diffusion | Phosphate [lysosome] => Phosphate [cytosol] | several | - | - | -
r1304: Vesicular transport | Hexadecenoate (n-C16:1) [cytosol] => Hexadecenoate (n-C16:1) [lysosome] | several | - | - | -
r1365: Vesicular transport | Alpha-Linolenic acid, C18:3, n-3 [cytosol] => Alpha-Linolenic acid, C18:3, n-3 [lysosome] | several | - | - | -
r1364: Vesicular transport | Alpha-Linolenic acid, C18:3, n-3 [lysosome] => Alpha-Linolenic acid, C18:3, n-3 [endoplasmic reticulum] | several | - | - | -
XOLEST183tl: Intracellular Transport of 1-Gamma-Linolenoyl-Cholesterol, Cholesterol-Ester (18:3, Delta 6, 9, 12) | 1-Gamma-Linolenoyl-Cholesterol, Cholesterol-Ester (18:3, Delta 6, 9, 12) [cytosol] <=> 1-Gamma-Linolenoyl-Cholesterol, Cholesterol-Ester (18:3, Delta 6, 9, 12) [lysosome] | several | - | - | -
XOLEST205tl: Intracellular Transport of 1-Timnodnoyl-Cholesterol, Cholesterol-Ester (20:5, Delta 5, 8, 11, 14, 17) | 1-Timnodnoyl-Cholesterol, Cholesterol-Ester (20:5, Delta 5,8,11,14,17) [cytosol] <=> 1-Timnodnoyl-Cholesterol, Cholesterol-Ester (20:5, Delta 5,8,11,14,17) [lysosome] | several | - | - | -
GD3tlc: Transport of Gd3, Lysosomal | GD3 (homo sapiens) [lysosome] => GD3 (homo sapiens) [cytosol] | several | - | - | -
THCRMtl: Trihexosyl Ceramide Transport, Lysosomal | Trihexosyl ceramide (homo sapiens) [cytosol] => Trihexosyl ceramide (homo sapiens) [lysosome] | several | - | - | -
GD1Btl: Transport of Gd1B | GD1b (homo sapiens) [cytosol] <=> GD1b (homo sapiens) [lysosome] | several | - | - | -
HMR_0769: HMR 0769 | Glucocerebroside (homo sapiens) [cytosol] <=> Glucocerebroside (homo sapiens) [lysosome] | several | - | - | -
HMR_2090: HMR 2090 | 17beta-estradiol-3,4-semiquinone [cytosol] <=> 17beta-estradiol-3,4-semiquinone [lysosome] | several | - | - | -
HMR_3597: HMR 3597 | Cholesterol ester (from FULLR2) [lysosome] => Cholesterol ester (from FULLR2) [endoplasmic reticulum] | several | - | - | -
HMR_7199: HMR 7199 | Protein-linked serine residue (glycosaminoglycan attachment site) [cytosol] <=> Protein-linked serine residue (glycosaminoglycan attachment site) [lysosome] | several | - | - | -
HMR_7198: HMR 7198 | Protein-linked serine residue (glycosaminoglycan attachment site) [lysosome] <=> Protein-linked serine residue (glycosaminoglycan attachment site) [endoplasmic reticulum] | several | - | - | -
HMR_7711: HMR 7711 | AMP [cytosol] <=> AMP [lysosome] | several | - | - | -
HMR_7720: HMR 7720 | CMP [cytosol] <=> CMP [lysosome] | several | - | - | -
HMR_8588: HMR 8588 | Maltose [cytosol] <=> Maltose [lysosome] | several | - | - | -
10FTHF5GLUtl: 5-glutamyl-10FTHF transport, lysosomal | 10-formyltetrahydrofolate-[Glu](5) [cytosol] => 10-formyltetrahydrofolate-[Glu](5) [lysosome] | several | - | - | -
10FTHF6GLUtl: 6-glutamyl-10FTHF transport, lysosomal | 10-formyltetrahydrofolate-[Glu](6) [cytosol] => 10-formyltetrahydrofolate-[Glu](6) [lysosome] | several | - | - | -
10FTHFtl: 10-Formyltetrahydrofolate lysosomal transport via diffusion | 10-Formyltetrahydrofolate [cytosol] <=> 10-Formyltetrahydrofolate [lysosome] | several | - | - | -
5DHFtl: 5-glutamyl-DHF transport, lysosomal | Pentaglutamyl folate (DHF) [cytosol] => Pentaglutamyl folate (DHF) [lysosome] | several | - | - | -
6DHFtl: 6-glutamyl-DHF transport, lysosomal | Haxglutamyl folate (DHF) [cytosol] => Haxglutamyl folate (DHF) [lysosome] | several | - | - | -
6THFtl: 6-glutamyl-THF transport, lysosomal | Hexaglutamyl folate (THF) [cytosol] => Hexaglutamyl folate (THF) [lysosome] | several | - | - | -
7DHFtl: 7-glutamyl-DHF transport, lysosomal | Heptaglutamyl folate (DHF) [cytosol] => Heptaglutamyl folate (DHF) [lysosome] | several | - | - | -
7THFtl: 7-glutamyl-THF transport, lysosomal | Heptaglutamyl folate (THF) [cytosol] => Heptaglutamyl folate (THF) [lysosome] | several | - | - | -
ACGALtly: N-acetyl-galactosamine lysosomal efflux | N-Acetyl-D-galactosamine [lysosome] => N-Acetyl-D-galactosamine [cytosol] | several | - | - | -
CSPG_Btly: Chondroitin sulfate B transport, extracellular to lysosome | Chondroitin sulfate B / dermatan sulfate (IdoA2S-GalNAc4S) proteoglycan [extracellular space] => Chondroitin sulfate B / dermatan sulfate (IdoA2S-GalNAc4S) proteoglycan [lysosome] | several | - | - | -
CSPG_Etly: Chondroitin sulfate E transport, extracellular to lysosome | Chondroitin sulfate E (GalNAc4,6diS-GlcA) proteoglycan [extracellular space] => Chondroitin sulfate E (GalNAc4,6diS-GlcA) proteoglycan [lysosome] | several | - | - | -
XOLEST182tl: Intracellular Transport of 1-Linoleoyl-Cholesterol, Cholesterol-Ester (18:2, Delta 9, 12) | 1-Linoleoyl-Cholesterol, Cholesterol-Ester (18:2, Delta 9, 12) [cytosol] <=> 1-Linoleoyl-Cholesterol, Cholesterol-Ester (18:2, Delta 9, 12) [lysosome] | several | - | - | -
TMNDNCtl: Intracellular Transport of Timnodonic Acid | Timnodonic acid C20:5, n-3 [lysosome] <=> Timnodonic acid C20:5, n-3 [cytosol] | several | - | - | -
XOLEST226tl: Intracellular Transport of Cholesteryl Docosahexanoate, Cholesterol-Ester (22:6, Delta 4, 7, 10, 13, 16, 19) | Cholesteryl Docosahexanoate, Cholesterol-Ester (22:6, Delta 4,7,10,13,16,19) [cytosol] <=> Cholesteryl Docosahexanoate, Cholesterol-Ester (22:6, Delta 4,7,10,13,16,19) [lysosome] | several | - | - | -
CRVNCtl: Intracellular Transport of Cervonic Acid, C22:6 N-3 | Cervonic acid, C22:6 n-3 [lysosome] <=> Cervonic acid, C22:6 n-3 [cytosol] | several | - | - | -
HMR_0831: HMR 0831 | Ganglioside GM1 (homo sapiens) [cytosol] <=> Ganglioside GM1 (homo sapiens) [lysosome] | several | - | - | -
HMR_0913: HMR 0913 | Psychosine(1+); Galactosylsphingosine [cytosol] <=> Psychosine(1+); Galactosylsphingosine [lysosome] | several | - | - | -
HMR_2087: HMR 2087 | 4,17 dihydroxy estradiol [cytosol] <=> 4,17 dihydroxy estradiol [lysosome] | several | - | - | -
HMR_7715: HMR 7715 | UMP [cytosol] <=> UMP [lysosome] | several | - | - | -
HMR_7724: HMR 7724 | DTMP [cytosol] <=> DTMP [lysosome] | several | - | - | -
HMR_7727: HMR 7727 | GMP [cytosol] <=> GMP [lysosome] | several | - | - | -
HMR_8590: HMR 8590 | Maltotriose [cytosol] <=> Maltotriose [lysosome] | several | - | - | -
GALGLUSIDEtl: Galgluside hs intracellular transport | Galactosyl glucosyl ceramide [cytosol] <=> Galactosyl glucosyl ceramide [lysosome] | several | - | - | -
GLCURtly: Glucuronate transport into lysososme | D-Glucuronate [cytosol] + H+ [cytosol] <=> D-Glucuronate [lysosome] + H+ [lysosome] | several | - | SLC17A5 | -
GLUt7l: Glutamate transport, lysosomal | L-Glutamate [lysosome] => L-Glutamate [cytosol] | several | - | - | -
GSNtl: Guanosine facilated transport from lysosome | Guanosine [lysosome] <=> Guanosine [cytosol] | several | - | SLC29A3 | -
H2O2tly: Hydrogen peroxide lysosomal transport via diffusion | Hydrogen peroxide [cytosol] <=> Hydrogen peroxide [lysosome] | several | - | - | -
H2Otly: H2O transport, lysosomal | H2O [cytosol] <=> H2O [lysosome] | several | - | - | -
HSPGtly: Heparan sulfate transport, extracellular to lysosome | Heparan sulfate proteoglycan [extracellular space] => Heparan sulfate proteoglycan [lysosome] | several | - | - | -
KSII_CORE4tly: Keratan sulfate II (core 4) transport, extracellular to lysosome | Keratan sulfate II (core 4-linked) [extracellular space] => Keratan sulfate II (core 4-linked) [lysosome] | several | - | - | -
MEOHtly: Methanol transporter, lysosome | Methanol [cytosol] <=> Methanol [lysosome] | several | - | - | -
Rtotaltl: Fatty acid intracellular transport | Rtotal c [cytosol] <=> Rtotal c [lysosome] | several | - | - | -
SPHMYLNtl: Sphingomyelin intracellular transport | Sphingomyelin (homo sapiens) [cytosol] <=> Sphingomyelin (homo sapiens) [lysosome] | several | - | - | -
HMR_5249: HMR 5249 | Sphingomyelin (homo sapiens) [lysosome] => Sphingomyelin (homo sapiens) [endoplasmic reticulum] | several | - | - | -
THFtl: 5,6,7,8-Tetrahydrofolate transport, diffusion, lysosomal | 5,6,7,8-Tetrahydrofolate [cytosol] <=> 5,6,7,8-Tetrahydrofolate [lysosome] | several | - | - | -
Uritl: Uridine facilated transport from lysosome | Uridine [lysosome] <=> Uridine [cytosol] | several | - | SLC29A3 | -
XYLtly: Xylose efflux from lysosome | D-Xylose [lysosome] => D-Xylose [cytosol] | several | - | - | -
r1052: Vesicular transport | Chsterol c [lysosome] => Chsterol c [cytosol] | several | - | - | -
r1299: Vesicular transport | Gamma-linolenic acid [cytosol] => Gamma-linolenic acid [lysosome] | several | - | - | -
r1298: Vesicular transport | Gamma-linolenic acid [lysosome] => Gamma-linolenic acid [endoplasmic reticulum] | several | - | - | -
r1301: Vesicular transport | Octadecenoate (n-C18:1) [lysosome] => Octadecenoate (n-C18:1) [endoplasmic reticulum] | several | - | - | -
r1302: Vesicular transport | Octadecenoate (n-C18:1) [lysosome] <=> Octadecenoate (n-C18:1) [cytosol] | several | - | - | -
r1368: Vesicular transport | Dihomo-gamma-linolenic acid (n-6) [cytosol] => Dihomo-gamma-linolenic acid (n-6) [lysosome] | several | - | - | -
r1367: Vesicular transport | Dihomo-gamma-linolenic acid (n-6) [lysosome] => Dihomo-gamma-linolenic acid (n-6) [endoplasmic reticulum] | several | - | - | -